KBase model GCF_000828655.1: Lipopolysaccharide Biosynthesis / Recycling
Organism: Pseudothermotoga caldifontis AZM44c09
10 reactions.
The model file names no subsystems; reactions are grouped by the subsystem or pathway that their identifiers have in BiGG, VMH, KEGG or MetaCyc, so a group may be only a fragment of its pathway.

1. LPS heptose kinase I (LPS core synthesis) (rxn08708_c0)
   ATP + heptosyl-heptosyl-kdo2-lipidA => ADP + 4 H+ + phospho-heptosyl-heptosyl-kdo2-lipidA  (cytosol)

2. heptosyltransferase III (LPS core synthesis) (rxn08712_c0)
   ADP-L-glycero-D-manno-heptose + phospho-heptosyl-heptosyl-kdo2-lipidA => ADP + heptosyl-phospho-heptosyl-heptosyl-kdo2-lipidA  (cytosol)

3. LPS heptose kinase II (LPS core synthesis) (rxn08709_c0)
   ATP + heptosyl-phospho-heptosyl-heptosyl-kdo2-lipidA => ADP + H+ + phospho-heptosyl-phospho-heptosyl-heptosyl-kdo2-lipidA  (cytosol)

4. 3-deoxy-D-manno-octulosonic acid transferase III (LPS core biosynthesis) (rxn08954_c0)
   CMP-KDO + phospho-heptosyl-phospho-heptosyl-heptosyl-kdo2-lipidA => CMP + H+ + kdo-phospho-heptosyl-phospho-heptosyl-heptosyl-kdo2-lipidA  (cytosol)

5. rhamnosyltransferase I (LPS core biosynthesis) (rxn09225_c0)
   4 H+ + dTDP-rhamnose + kdo-phospho-heptosyl-phospho-heptosyl-heptosyl-kdo2-lipidA => dTDP + inner core oligosaccharide lipid A  (cytosol)

6. glucosyltransferase I (LPS core synthesis) (rxn08618_c0)
   UDP-glucose + inner core oligosaccharide lipid A => UDP + 4 H+ + glucosyl-inner core oligosaccharide lipid A  (cytosol)

7. galactosyltransferase I (LPS core synthesis) (rxn08583_c0)
   UDP-glucose + glucosyl-inner core oligosaccharide lipid A => UDP + galactosyl-glucosyl-inner core oligosaccharide lipid A  (cytosol)

8. glucosyltransferase II (LPS core synthesis) (rxn08619_c0)
   UDP-glucose + galactosyl-glucosyl-inner core oligosaccharide lipid A => UDP + glucosyl-galactosyl-glucosyl-inner core oligosaccharide lipid A  (cytosol)

9. glucosyltransferase III (LPS core synthesis) (rxn08620_c0)
   UDP-glucose + glucosyl-galactosyl-glucosyl-inner core oligosaccharide lipid A => UDP + glucosyl-glucosyl-galactosyl-glucosyl-inner core oligosaccharide lipid A  (cytosol)

10. heptosyltransferase IV (LPS core synthesis) (rxn08713_c0)
   ADP-L-glycero-D-manno-heptose + glucosyl-glucosyl-galactosyl-glucosyl-inner core oligosaccharide lipid A => ADP + core oligosaccharide lipid A  (cytosol)